4-aminobutanoate degradation III in an organism or community that the file does not name
Subsystem of GCA_003697165.2 (dienerlab/2026_strain_course), a genome-scale metabolic model of an organism or community that the file does not name. It holds 5 reactions and 7 genes.

1. beta-alanine:2-oxoglutarate aminotransferase (rxn00657_c0), EC 2.6.1.19
   2-Oxoglutarate + beta-Alanine ⇌ L-Glutamate + 3-Oxopropanoate  (cytosol)
   Genes: CP033092_2_1141

2. 4-Aminobutanoate:2-oxoglutarate aminotransferase (rxn01204_c0), EC 2.6.1.19
   2-Oxoglutarate + GABA ⇌ L-Glutamate + 4-Oxobutanoate  (cytosol)
   Genes: CP033092_2_1141

3. Succinate-semialdehyde:NAD+ oxidoreductase (rxn00508_c0), EC 1.2.1.24
   H2O + NAD + 4-Oxobutanoate → 2 H+ + NADH + Succinate  (cytosol)
   Genes: CP033092_2_1142 or CP033092_2_117 or CP033092_2_2327 or CP033092_2_2393 or CP033092_2_2416 or CP033092_2_3471

4. Succinate-semialdehyde:NADP+ oxidoreductase (rxn00509_c0), EC 1.2.1.79
   H2O + NADP + 4-Oxobutanoate → 2 H+ + NADPH + Succinate  (cytosol)
   Genes: CP033092_2_1142 or CP033092_2_117 or CP033092_2_2327 or CP033092_2_2393 or CP033092_2_2416 or CP033092_2_3471

5. 4-hydroxybutanoate:NADP+ oxidoreductase (rxn38971_c0), EC 1.2.1.16
   H+ + NADPH + 4-Oxobutanoate → NADP + 4-Hydroxybutanoate  (cytosol)
   Genes: CP033092_2_1142 or CP033092_2_117 or CP033092_2_2327 or CP033092_2_2393 or CP033092_2_2416 or CP033092_2_3471

Genes: CP033092_2_1142, CP033092_2_117, CP033092_2_2327, CP033092_2_2393, CP033092_2_2416, CP033092_2_3471, CP033092_2_1141